One subsystem of Path2Models BMID000000141897, a genome-scale metabolic model of Halogeometricum borinquense (strain ATCC 700274 / DSM 11551 / JCM 10706 / PR3): 26 reactions and 45 genes.
The model assigns no subsystems; reactions are grouped by the KEGG pathway of their KEGG reaction, so a group may be only a fragment of its pathway. Arrows are two-way because the pipeline did not curate directions.

- H(+) + oxalatosuccinate(3-) <-> CO(2) + 2-oxoglutarate in the intracellular. oxalosuccinate carboxy-lyase (2-oxoglutarate-forming) (EC 1.1.1.41, 1.1.1.42, 4.1.1.-), encoded by icd or MetaCyc_GCNS_992_MONOMER.
- 2 H(+) + CO(2) + 2 reduced ferredoxin + succinyl-CoA(5-) <-> CoA + 2 oxidized ferredoxin + 2-oxoglutarate in the intracellular. 2-oxoglutarate:ferredoxin oxidoreductase (decarboxylating) (EC 1.2.7.3), encoded by HBOR_RS09250 or HBOR_RS09255 or HBOR_RS11265 or HBOR_RS11270 or lpdA or HBOR_RS12860 or HBOR_RS15530.
- NAD(+) + isocitrate(3-) <-> NADH(2-) + CO(2) + 2-oxoglutarate in the intracellular. Isocitrate:NAD+ oxidoreductase (decarboxylating) (EC 1.1.1.286, 1.1.1.41), encoded by icd.
- 2 H(+) + 2-oxoglutarate + Thiamine diphosphate <-> CO(2) + 3-Carboxy-1-hydroxypropyl-ThPP in the intracellular. R00621 (EC 1.2.4.2), encoded by lpdA or HBOR_RS09250 or HBOR_RS09255 or HBOR_RS11265 or HBOR_RS11270 or HBOR_RS12860 or HBOR_RS15530.
- [Dihydrolipoyllysine-residue succinyltransferase] S-succinyldihydrolipoyllysine + Thiamine diphosphate <-> 3-Carboxy-1-hydroxypropyl-ThPP + Enzyme N6-(lipoyl)lysine in the intracellular. R03316 (EC 1.2.4.2), encoded by lpdA or HBOR_RS09250 or HBOR_RS09255 or HBOR_RS11265 or HBOR_RS11270 or HBOR_RS12860 or HBOR_RS15530.
- H(+) + [Dihydrolipoyllysine-residue acetyltransferase] S-acetyldihydrolipoyllysine + Thiamine diphosphate <-> 2-Hydroxyethyl-ThPP + Enzyme N6-(lipoyl)lysine in the intracellular. R03270 (EC 1.2.4.1), encoded by HBOR_RS01435 or pdhA or HBOR_RS03120 or HBOR_RS16945 or pdhA or lpdA or HBOR_RS01430 or HBOR_RS12860 or HBOR_RS15530.
- H(+) + H(+) + pyruvate + Thiamine diphosphate <-> CO(2) + 2-Hydroxyethyl-ThPP in the intracellular. pyruvate:thiamin diphosphate acetaldehydetransferase (decarboxylating) (EC 1.2.4.1, 2.2.1.6, 4.1.1.1), encoded by HBOR_RS01435 or pdhA or HBOR_RS03120 or HBOR_RS16945 or pdhA or ilvB or ilvN or HBOR_RS16915 or lpdA or HBOR_RS01430 or HBOR_RS12860 or HBOR_RS15530 or MetaCyc_GCNS_3525_MONOMER or MetaCyc_GCNS_3223_MONOMER or MetaCyc_GCNS_297_MONOMER or MetaCyc_GCNS_646_MONOMER or MetaCyc_GCNS_2662_MONOMER or MetaCyc_GCNS_3524_MONOMER or MetaCyc_GCNS_296_MONOMER.
- H(+) + CO(2) + reduced ferredoxin + acetyl-CoA(4-) <-> CoA + oxidized ferredoxin + pyruvate in the intracellular. pyruvate:ferredoxin 2-oxidoreductase (CoA-acetylating) (EC 1.2.7.-, 1.2.7.1), encoded by lpdA or HBOR_RS01430 or HBOR_RS01435 or pdhA or HBOR_RS03120 or HBOR_RS12860 or HBOR_RS15530 or HBOR_RS16945 or pdhA.
- pyruvate + ATP + bicarbonate <-> H(+) + oxaloacetate + ADP + phosphate in the intracellular. Pyruvate:carbon-dioxide ligase (ADP-forming) (EC 6.4.1.1), encoded by MetaCyc_GCNS_1119_MONOMER.
- H2O + acetyl-CoA(4-) + oxaloacetate <-> H(+) + CoA + citrate in the intracellular. acetyl-CoA:oxaloacetate C-acetyltransferase (thioester-hydrolysing) (EC 2.3.3.1, 2.3.3.3, 4.1.3.7), encoded by citZ or HBOR_RS16475 or HBOR_RS08610 or MetaCyc_GCNS_3427_MONOMER or MetaCyc_GCNS_2729_MONOMER.
- H2O + cis-aconitate(3-) <-> citrate in the intracellular. citrate hydro-lyase (cis-aconitate-forming) (EC 4.2.1.3, 4.2.1.4), encoded by HBOR_RS02650 or HBOR_RS15490 or MetaCyc_GCNS_3215_MONOMER or MetaCyc_GCNS_549_MONOMER.
- CoA + citrate + ATP <-> acetyl-CoA(4-) + oxaloacetate + ADP + phosphate in the intracellular. acetyl-CoA:oxaloacetate C-acetyltransferase [(pro-S)-carboxymethyl-forming, ADP-phosphorylating] (EC 2.3.3.8, 4.1.3.6), encoded by citZ or HBOR_RS16475 or HBOR_RS08610.
- dihydrolipoylprotein + acetyl-CoA(4-) <-> CoA + [Dihydrolipoyllysine-residue acetyltransferase] S-acetyldihydrolipoyllysine in the intracellular. acetyl-CoA:enzyme N6-(dihydrolipoyl)lysine S-acetyltransferase (EC 2.3.1.12), encoded by HBOR_RS01430 or lpdA or HBOR_RS01435 or pdhA or HBOR_RS03120 or HBOR_RS12860 or HBOR_RS15530 or HBOR_RS16945 or pdhA.
- H(+) + NADH(2-) + oxaloacetate <-> NAD(+) + (S)-malate in the intracellular. (S)-malate:NAD+ oxidoreductase (EC 1.1.1.299, 1.1.1.37, 1.1.1.38), encoded by mdh or MetaCyc_GCNS_230_MONOMER.
- H2O + fumarate(2-) <-> (S)-malate in the intracellular. (S)-malate hydro-lyase (fumarate-forming) (EC 4.2.1.2), encoded by HBOR_RS06875 or MetaCyc_GCNS_1424_MONOMER.
- H(+) + NADH(2-) + Enzyme N6-(lipoyl)lysine <-> dihydrolipoylprotein + NAD(+) in the intracellular. enzyme N6-(dihydrolipoyl)lysine:NAD+ oxidoreductase (EC 1.8.1.4), encoded by lpdA or HBOR_RS12860 or HBOR_RS15530 or HBOR_RS09250 or HBOR_RS09255 or HBOR_RS11265 or HBOR_RS11270 or HBOR_RS01430 or HBOR_RS01435 or pdhA or HBOR_RS03120 or HBOR_RS16945 or pdhA.
- dihydrolipoylprotein + succinyl-CoA(5-) <-> CoA + [Dihydrolipoyllysine-residue succinyltransferase] S-succinyldihydrolipoyllysine in the intracellular. succinyl-CoA:enzyme N6-(dihydrolipoyl)lysine S-succinyltransferase (EC 2.3.1.61), encoded by lpdA or HBOR_RS09250 or HBOR_RS09255 or HBOR_RS11265 or HBOR_RS11270 or HBOR_RS12860 or HBOR_RS15530.
- CO(2) + ADP + phosphoenolpyruvate <-> ATP + oxaloacetate in the intracellular. ATP:oxaloacetate carboxy-lyase (transphosphorylating;phosphoenolpyruvate-forming) (EC 4.1.1.49), encoded by ppc.
- H(+) + oxaloacetate + GTP <-> CO(2) + GDP(2-) + phosphoenolpyruvate in the intracellular. GTP:oxaloacetate carboxy-lyase (adding GTP;phosphoenolpyruvate-forming) (EC 4.1.1.32), encoded by ppc.
- H(+) + CO(2) + phosphoenolpyruvate + IDP <-> ITP(3-) + oxaloacetate in the intracellular. ITP:oxaloacetate carboxy-lyase (adding ITP; phosphoenolpyruvate-forming) (EC 4.1.1.32, 4.1.1.49), encoded by ppc.
- H(+) + phosphate + IDP + succinyl-CoA(5-) <-> CoA + succinate(2-) + ITP(3-) in the intracellular. Succinate:CoA ligase (IDP-forming) (EC 6.2.1.4), encoded by sucD or sucC.
- ADP + phosphate + succinyl-CoA(5-) <-> CoA + succinate(2-) + ATP in the intracellular. Succinate:CoA ligase (ADP-forming) (EC 6.2.1.4, 6.2.1.5), encoded by sucD or sucC.
- H(+) + CoA + succinate(2-) + GTP <-> GDP(2-) + phosphate + succinyl-CoA(5-) in the intracellular. Succinate:CoA ligase (GDP-forming) (EC 6.2.1.4), encoded by sucD or sucC.
- succinate(2-) + Ubiquinone <-> Ubiquinol + fumarate(2-) in the intracellular. Succinate:ubiquinone oxidoreductase (EC 1.3.5.1), encoded by HBOR_RS06215 or HBOR_RS06220 or HBOR_RS06225 or sdhC.
- H(+) + oxalatosuccinate(3-) + NADPH <-> NADP(+) + isocitrate(3-) in the intracellular. Isocitrate:NADP+ oxidoreductase (EC 1.1.1.42), encoded by icd.
- H2O + cis-aconitate(3-) <-> isocitrate(3-) in the intracellular. isocitrate hydro-lyase (cis-aconitate-forming) (EC 4.2.1.3), encoded by HBOR_RS02650 or HBOR_RS15490.

Subsystem: Citrate cycle (TCA cycle)